Transport, Inner Membrane in an organism or community that the file does not name (part 1 of 2)
Subsystem of P3_G9 (Mvgnu/glyclact), a genome-scale metabolic model of an organism or community that the file does not name. It holds 209 reactions and 142 genes.
The model file names no subsystems; reactions are grouped by the subsystem or pathway that their identifiers have in BiGG, VMH, KEGG or MetaCyc, so a group may be only a fragment of its pathway.

1. 1,2 diacylglycerol transport via flipping (periplasm to cytoplasm, n-C12:0)
   1,2-Diacyl-sn-glycerol (didodecanoyl, n-C12:0) [periplasm] -> 1,2-Diacyl-sn-glycerol (didodecanoyl, n-C12:0) [cytosol]

2. 1,2 diacylglycerol transport via flipping (periplasm to cytoplasm, n-C14:0)
   1,2-Diacyl-sn-glycerol (ditetradecanoyl, n-C14:0) [periplasm] -> 1,2-Diacyl-sn-glycerol (ditetradecanoyl, n-C14:0) [cytosol]

3. 1,2 diacylglycerol transport via flipping (periplasm to cytoplasm, n-C16:0)
   1,2-Diacyl-sn-glycerol (dihexadecanoyl, n-C16:0) [periplasm] -> 1,2-Diacyl-sn-glycerol (dihexadecanoyl, n-C16:0) [cytosol]

4. 1,2 diacylglycerol transport via flipping (periplasm to cytoplasm, n-C18:0)
   1,2-Diacyl-sn-glycerol (dioctadecanoyl, n-C18:0) [periplasm] -> 1,2-Diacyl-sn-glycerol (dioctadecanoyl, n-C18:0) [cytosol]

5. 1,2 diacylglycerol transport via flipping (periplasm to cytoplasm, n-C18:1)
   1,2-Diacyl-sn-glycerol (dioctadec-11-enoyl, n-C18:1) [periplasm] -> 1,2-Diacyl-sn-glycerol (dioctadec-11-enoyl, n-C18:1) [cytosol]

6. 2 5 diketo D gluconate transport via proton symport  reversible  periplasm
   2,5-diketo-D-gluconate [periplasm] + H+ [periplasm] -> 2,5-diketo-D-gluconate [cytosol] + H+ [cytosol]

7. 2-Acyl-sn-glycero-3-phosphatidate (n-C14:1) transporter via facilitated diffusion (periplasm)
   2-tetradec-7-enoyl-sn-glycerol 3-phosphate [periplasm] -> 2-tetradec-7-enoyl-sn-glycerol 3-phosphate [cytosol]

8. 2-Acyl-sn-glycero-3-phosphoethanolamine (n-C14:1) transporter via facilitated diffusion (periplasm)
   2-Acyl-sn-glycero-3-phosphoethanolamine (n-C14:1) [periplasm] -> 2-Acyl-sn-glycero-3-phosphoethanolamine (n-C14:1) [cytosol]

9. 2-Acyl-sn-glycero-3-phosphoethanolamine (n-C16:1) transporter via facilitated diffusion (periplasm)
   2-Acyl-sn-glycero-3-phosphoethanolamine (n-C16:1) [periplasm] -> 2-Acyl-sn-glycero-3-phosphoethanolamine (n-C16:1) [cytosol]

10. 2-Acyl-sn-glycero-3-phosphoglycerol (n-C12:0) transporter via facilitated diffusion (periplasm)
   2-Acyl-sn-glycero-3-phosphoglycerol (n-C12:0) [periplasm] -> 2-Acyl-sn-glycero-3-phosphoglycerol (n-C12:0) [cytosol]

11. 2-Acyl-sn-glycero-3-phosphoglycerol (n-C14:0) transporter via facilitated diffusion (periplasm)
   2-Acyl-sn-glycero-3-phosphoglycerol (n-C14:0) [periplasm] -> 2-Acyl-sn-glycero-3-phosphoglycerol (n-C14:0) [cytosol]

12. 2-Acyl-sn-glycero-3-phosphoglycerol (n-C14:1) transporter via facilitated diffusion (periplasm)
   2-Acyl-sn-glycero-3-phosphoglycerol (n-C14:1) [periplasm] -> 2-Acyl-sn-glycero-3-phosphoglycerol (n-C14:1) [cytosol]

13. 2-Acyl-sn-glycero-3-phosphoglycerol (n-C16:1) transporter via facilitated diffusion (periplasm)
   2-Acyl-sn-glycero-3-phosphoglycerol (n-C16:1) [periplasm] -> 2-Acyl-sn-glycero-3-phosphoglycerol (n-C16:1) [cytosol]

14. 2-Acyl-sn-glycero-3-phosphoglycerol (n-C18:0) transporter via facilitated diffusion (periplasm)
   2-Acyl-sn-glycero-3-phosphoglycerol (n-C18:0) [periplasm] -> 2-Acyl-sn-glycero-3-phosphoglycerol (n-C18:0) [cytosol]

15. 2-Acyl-sn-glycero-3-phosphoglycerol (n-C18:1) transporter via facilitated diffusion (periplasm)
   2-Acyl-sn-glycero-3-phosphoglycerol (n-C18:1) [periplasm] -> 2-Acyl-sn-glycero-3-phosphoglycerol (n-C18:1) [cytosol]

16. 4 hydroxyphenylacetate transport in via proton symport periplasm
   4 Hydroxyphenylacetic acid C8H8O3 [periplasm] + H+ [periplasm] -> 4 Hydroxyphenylacetic acid C8H8O3 [cytosol] + H+ [cytosol]

17. 4 Oxopentanoate transport via Na symport
   4 Oxopentanoate [periplasm] + Sodium [periplasm] -> 4 Oxopentanoate [cytosol] + Sodium [cytosol]

18. N-Acetyl-D-glucosamine transport via PEP:Pyr PTS  (periplasm)
   N-Acetyl-D-glucosamine [periplasm] + Phosphoenolpyruvate [cytosol] -> N-Acetyl-D-glucosamine 6-phosphate [cytosol] + Pyruvate [cytosol]
   Genes: (FAFGDGMC_00618 and FAFGDGMC_02980) or (FAFGDGMC_00618 and FAFGDGMC_02980 and FAFGDGMC_02983) or (FAFGDGMC_00618 and FAFGDGMC_02981 and FAFGDGMC_02983) or (FAFGDGMC_00618 and FAFGDGMC_02980 and FAFGDGMC_02981 and FAFGDGMC_02983)

19. N-acetyl-D-mannosamine transport via PTS  (periplasm)
   N-Acetyl-D-mannosamine [periplasm] + Phosphoenolpyruvate [cytosol] -> N-Acetyl-D-mannosamine 6-phosphate [cytosol] + Pyruvate [cytosol]
   Genes: FAFGDGMC_00618 or (FAFGDGMC_00618 and FAFGDGMC_02983)

20. N-acetylneuraminate proton symport (periplasm)
   N-Acetylneuraminate [periplasm] + H+ [periplasm] -> N-Acetylneuraminate [cytosol] + H+ [cytosol]
   Genes: FAFGDGMC_01877 or FAFGDGMC_04498

21. Citrate transport via sodium symport  periplasm
   Cis-Aconitate [periplasm] + Sodium [periplasm] -> Cis-Aconitate [cytosol] + Sodium [cytosol]
   Genes: FAFGDGMC_01672

22. Cisaconitate transport periplasm
   Cis-Aconitate [periplasm] -> Cis-Aconitate [cytosol]
   Genes: FAFGDGMC_01673

23. O-Acetyl-L-serine export via facilitated transport
   O-Acetyl-L-serine [cytosol] -> O-Acetyl-L-serine [periplasm]
   Genes: FAFGDGMC_03038

24. Adenine transport via proton symport (reversible) (periplasm)
   Adenine [periplasm] + H+ [periplasm] -> Adenine [cytosol] + H+ [cytosol]
   Genes: FAFGDGMC_01869

25. Adenosine transport in via proton symport (periplasm)
   Adenosine [periplasm] + H+ [periplasm] -> Adenosine [cytosol] + H+ [cytosol]

26. AEP transport via ABC system periplasm
   2-Aminoethylphosphonate [periplasm] + ATP [cytosol] + H2O [cytosol] -> 2-Aminoethylphosphonate [cytosol] + ADP [cytosol] + H+ [cytosol] + Phosphate [cytosol]
   Genes: FAFGDGMC_02994 and FAFGDGMC_04124

27. 2-oxoglutarate reversible transport via symport (periplasm)
   2-Oxoglutarate [periplasm] + H+ [periplasm] -> 2-Oxoglutarate [cytosol] + H+ [cytosol]
   Genes: FAFGDGMC_02135 or FAFGDGMC_04337

28. D-alanyl-D-alanine (DalaDala) transport via ABC system (periplasm)
   D-Alanyl-D-alanine [periplasm] + ATP [cytosol] + H2O [cytosol] -> ADP [cytosol] + D-Alanyl-D-alanine [cytosol] + H+ [cytosol] + Phosphate [cytosol]
   Genes: (FAFGDGMC_04819 and FAFGDGMC_04821) or (FAFGDGMC_00983 and FAFGDGMC_04635 and FAFGDGMC_05589) or (FAFGDGMC_03444 and FAFGDGMC_04636 and FAFGDGMC_04637) or (FAFGDGMC_03796 and FAFGDGMC_04819 and FAFGDGMC_04821) or (FAFGDGMC_00983 and FAFGDGMC_03801 and FAFGDGMC_04639 and FAFGDGMC_05591) or (FAFGDGMC_00983 and FAFGDGMC_03801 and FAFGDGMC_05589 and FAFGDGMC_05591) or (FAFGDGMC_00983 and FAFGDGMC_04639 and FAFGDGMC_04821 and FAFGDGMC_05591) or (FAFGDGMC_03444 and FAFGDGMC_04636 and FAFGDGMC_04637 and FAFGDGMC_04821)

29. D-allose transport via ABC system (periplasm)
   D-Allose [periplasm] + ATP [cytosol] + H2O [cytosol] -> ADP [cytosol] + D-Allose [cytosol] + H+ [cytosol] + Phosphate [cytosol]
   Genes: FAFGDGMC_03100 and FAFGDGMC_05188

30. L-ascorbate transport via PEP:Pyr PTS (periplasm)
   L-Ascorbate [periplasm] + Phosphoenolpyruvate [cytosol] -> L-ascorbate-6-phosphate [cytosol] + Pyruvate [cytosol]
   Genes: FAFGDGMC_00618 and FAFGDGMC_02983

31. Arsenate reversible transport via symport (periplasm)
   Arsenate [periplasm] + H+ [periplasm] -> Arsenate [cytosol] + H+ [cytosol]

32. L-aspartate transport via ABC system (periplasm), EC 3.6.3.21
   L-Aspartate [periplasm] + ATP [cytosol] + H2O [cytosol] -> ADP [cytosol] + L-Aspartate [cytosol] + H+ [cytosol] + Phosphate [cytosol]
   Genes: FAFGDGMC_01094 or FAFGDGMC_01795

33. Bicarbonate transport via ABC system (periplasm)
   ATP [cytosol] + H2O [cytosol] + Bicarbonate [periplasm] -> ADP [cytosol] + H+ [cytosol] + Bicarbonate [cytosol] + Phosphate [cytosol]
   Genes: FAFGDGMC_04702

34. Butanesulfonate transport via ABC system (periplasm)
   ATP [cytosol] + Butanesulfonate [periplasm] + H2O [cytosol] -> ADP [cytosol] + Butanesulfonate [cytosol] + H+ [cytosol] + Phosphate [cytosol]
   Genes: FAFGDGMC_03685 or FAFGDGMC_04702 or (FAFGDGMC_00274 and FAFGDGMC_04703) or (FAFGDGMC_00906 and FAFGDGMC_04702) or (FAFGDGMC_00907 and FAFGDGMC_04703) or (FAFGDGMC_03684 and FAFGDGMC_03685) or (FAFGDGMC_03684 and FAFGDGMC_03685 and FAFGDGMC_03687)

35. Cellobiose transport via PEPPyr PTS
   Cellobiose [extracellular space] + Phosphoenolpyruvate [cytosol] -> 6-Phospho-beta-D-glucosyl-(1,4)-D-glucose [cytosol] + Pyruvate [cytosol]
   Genes: FAFGDGMC_02983 or (FAFGDGMC_00618 and FAFGDGMC_02983) or (FAFGDGMC_02983 and FAFGDGMC_05434) or (FAFGDGMC_04114 and FAFGDGMC_05434)

36. L-Cysteinylglycine (Cys-Gly) transport via ABC system (periplasm)
   ATP [cytosol] + Cys Gly [periplasm] + H2O [cytosol] -> ADP [cytosol] + Cys Gly [cytosol] + H+ [cytosol] + Phosphate [cytosol]
   Genes: (FAFGDGMC_00983 and FAFGDGMC_04635 and FAFGDGMC_05589) or (FAFGDGMC_03444 and FAFGDGMC_04636 and FAFGDGMC_04637) or (FAFGDGMC_00983 and FAFGDGMC_03801 and FAFGDGMC_04639 and FAFGDGMC_05591) or (FAFGDGMC_00983 and FAFGDGMC_03801 and FAFGDGMC_05589 and FAFGDGMC_05591) or (FAFGDGMC_00983 and FAFGDGMC_04639 and FAFGDGMC_04821 and FAFGDGMC_05591) or (FAFGDGMC_03444 and FAFGDGMC_04636 and FAFGDGMC_04637 and FAFGDGMC_04821)

37. Chitobiose transport via PEP:Pyr PTS (periplasm)
   N,N'-diacetylchitobiose [periplasm] + Phosphoenolpyruvate [cytosol] -> Diacetylchitobiose-6-phosphate [cytosol] + Pyruvate [cytosol]
   Genes: FAFGDGMC_02983 or (FAFGDGMC_00618 and FAFGDGMC_02983)

38. Chloramphenicol transport via diffusion  periplasm to cytosol
   Chloramphenicol [periplasm] -> Chloramphenicol [cytosol]

39. CO2 transporter via diffusion (periplasm)
   CO2 [periplasm] <-> CO2 [cytosol]
   Genes: none (spontaneous)

40. L-carnitine transport via ABC system (periplasm)
   ATP [cytosol] + L-Carnitine [periplasm] + H2O [cytosol] -> ADP [cytosol] + L-Carnitine [cytosol] + H+ [cytosol] + Phosphate [cytosol]
   Genes: FAFGDGMC_06118

41. Cretinine transport via proton symport  reversible  periplasm
   Creatinine [periplasm] + H+ [periplasm] -> Creatinine [cytosol] + H+ [cytosol]

42. Copper transport via ABC system (periplasm), EC 3.6.3.4
   ATP [cytosol] + Copper [periplasm] + H2O [cytosol] -> ADP [cytosol] + Copper [cytosol] + H+ [cytosol] + Phosphate [cytosol]
   Genes: FAFGDGMC_02722

43. Cyanate transport via proton symport  periplasm
   Hydrogen cyanide [periplasm] + H+ [periplasm] -> Hydrogen cyanide [cytosol] + H+ [cytosol]
   Genes: FAFGDGMC_01934

44. Cyanate transport via proton symport (periplasm)
   Cyanate [periplasm] + H+ [periplasm] -> Cyanate [cytosol] + H+ [cytosol]
   Genes: FAFGDGMC_02277

45. Cytidine transport in via proton symport (periplasm)
   Cytidine [periplasm] + H+ [periplasm] -> Cytidine [cytosol] + H+ [cytosol]

46. 1-deoxy-d-xyluose transport
   1-deoxy-D-xylulose [periplasm] + H+ [periplasm] -> 1-deoxy-D-xylulose [cytosol] + H+ [cytosol]

47. Ethanesulfonate transport via ABC system (periplasm)
   ATP [cytosol] + Ethanesulfonate [periplasm] + H2O [cytosol] -> ADP [cytosol] + Ethanesulfonate [cytosol] + H+ [cytosol] + Phosphate [cytosol]
   Genes: FAFGDGMC_03685 or (FAFGDGMC_00274 and FAFGDGMC_04703) or (FAFGDGMC_00907 and FAFGDGMC_04703) or (FAFGDGMC_03684 and FAFGDGMC_03685) or (FAFGDGMC_03684 and FAFGDGMC_03685 and FAFGDGMC_03687)

48. Ethanol reversible transport via diffusion (periplasm)
   Ethanol [periplasm] <-> Ethanol [cytosol]
   Genes: none (spontaneous)

49. FAD transporter, periplasm
   Flavin adenine dinucleotide oxidized [cytosol] -> Flavin adenine dinucleotide oxidized [periplasm]
   Genes: FAFGDGMC_03785

50. Formaldehyde transport via diffusion (periplasm)
   Formaldehyde [periplasm] <-> Formaldehyde [cytosol]
   Genes: none (spontaneous)

51. Ferribactin  ABC system  cytoplasm to periplasm
   ATP [cytosol] + Ferribactin Pputida KT2440 specific [cytosol] + H2O [cytosol] -> ADP [cytosol] + Ferribactin Pputida KT2440 specific [periplasm] + H+ [cytosol] + Phosphate [cytosol]

52. Iron (III) transport via ABC system (GTP) (periplasm)
   Iron (Fe3+) [periplasm] + GTP [cytosol] + H2O [cytosol] -> Iron (Fe3+) [cytosol] + GDP [cytosol] + H+ [cytosol] + Phosphate [cytosol]
   Genes: FAFGDGMC_00722

53. Enterochelin transport2 via ABC system periplasm
   ATP [cytosol] + Enterochelin [cytosol] + H2O [cytosol] -> ADP [cytosol] + Enterochelin [periplasm] + H+ [cytosol] + Phosphate [cytosol]
   Genes: FAFGDGMC_01990 or FAFGDGMC_03529

54. Enterochelin transport (secretion)
   Enterochelin [cytosol] + H+ [periplasm] -> Enterochelin [periplasm] + H+ [cytosol]
   Genes: FAFGDGMC_05727

55. FMN transporter, periplasm
   FMN C17H19N4O9P [cytosol] -> FMN C17H19N4O9P [periplasm]
   Genes: FAFGDGMC_03785

56. Formate transport via diffusion (cytoplasm to periplasm)
   Formate [cytosol] -> Formate [periplasm]

57. Fructose transport via PEP:Pyr PTS (f6p generating) (periplasm)
   D-Fructose [periplasm] + Phosphoenolpyruvate [cytosol] -> D-Fructose 6-phosphate [cytosol] + Pyruvate [cytosol]
   Genes: FAFGDGMC_00618 or (FAFGDGMC_00618 and FAFGDGMC_02983)

58. D-fructose transport via PEP:Pyr PTS (periplasm)
   D-Fructose [periplasm] + Phosphoenolpyruvate [cytosol] -> D-Fructose 1-phosphate [cytosol] + Pyruvate [cytosol]
   Genes: FAFGDGMC_00618 or (FAFGDGMC_00618 and FAFGDGMC_02983)

59. Sn-glycerol-3-phosphocholine transport via ABC system (periplasm)
   ATP [cytosol] + Sn-Glycero-3-phosphocholine [periplasm] + H2O [cytosol] -> ADP [cytosol] + Sn-Glycero-3-phosphocholine [cytosol] + H+ [cytosol] + Phosphate [cytosol]
   Genes: (FAFGDGMC_03163 and FAFGDGMC_03820 and FAFGDGMC_03989) or (FAFGDGMC_00096 and FAFGDGMC_03163 and FAFGDGMC_03938 and FAFGDGMC_03989) or (FAFGDGMC_03163 and FAFGDGMC_03820 and FAFGDGMC_03989 and FAFGDGMC_04292)

60. Sn-glycerol-3-phosphoethanolamine transport via ABC system (periplasm)
   ATP [cytosol] + Sn-Glycero-3-phosphoethanolamine [periplasm] + H2O [cytosol] -> ADP [cytosol] + Sn-Glycero-3-phosphoethanolamine [cytosol] + H+ [cytosol] + Phosphate [cytosol]
   Genes: (FAFGDGMC_03163 and FAFGDGMC_03820 and FAFGDGMC_03989) or (FAFGDGMC_00096 and FAFGDGMC_03163 and FAFGDGMC_03938 and FAFGDGMC_03989) or (FAFGDGMC_03163 and FAFGDGMC_03820 and FAFGDGMC_03989 and FAFGDGMC_04292)

61. Sn-glycerol-3-phosphoglycerol transport via ABC system (periplasm)
   ATP [cytosol] + Glycerophosphoglycerol [periplasm] + H2O [cytosol] -> ADP [cytosol] + Glycerophosphoglycerol [cytosol] + H+ [cytosol] + Phosphate [cytosol]
   Genes: (FAFGDGMC_03163 and FAFGDGMC_03820 and FAFGDGMC_03989) or (FAFGDGMC_00096 and FAFGDGMC_03163 and FAFGDGMC_03938 and FAFGDGMC_03989) or (FAFGDGMC_03163 and FAFGDGMC_03820 and FAFGDGMC_03989 and FAFGDGMC_04292)

62. Sn-glycerol-3-phosphoethanolamine transport via ABC system (periplasm)
   ATP [cytosol] + Sn-Glycero-3-phospho-1-inositol [periplasm] + H2O [cytosol] -> ADP [cytosol] + Sn-Glycero-3-phospho-1-inositol [cytosol] + H+ [cytosol] + Phosphate [cytosol]
   Genes: (FAFGDGMC_03163 and FAFGDGMC_03820 and FAFGDGMC_03989) or (FAFGDGMC_00096 and FAFGDGMC_03163 and FAFGDGMC_03938 and FAFGDGMC_03989) or (FAFGDGMC_03163 and FAFGDGMC_03820 and FAFGDGMC_03989 and FAFGDGMC_04292)

63. Sn-glycerol-3-phosphoserine transport via ABC system (periplasm)
   ATP [cytosol] + Glycerophosphoserine [periplasm] + H2O [cytosol] -> ADP [cytosol] + Glycerophosphoserine [cytosol] + H+ [cytosol] + Phosphate [cytosol]
   Genes: (FAFGDGMC_03163 and FAFGDGMC_03820 and FAFGDGMC_03989) or (FAFGDGMC_00096 and FAFGDGMC_03163 and FAFGDGMC_03938 and FAFGDGMC_03989) or (FAFGDGMC_03163 and FAFGDGMC_03820 and FAFGDGMC_03989 and FAFGDGMC_04292)

64. L-galactonate transport via proton symport (periplasm)
   L-Galactonate [periplasm] + H+ [periplasm] -> L-Galactonate [cytosol] + H+ [cytosol]
   Genes: FAFGDGMC_04596

65. Galactitol transport via PEP:Pyr PTS (periplasm)
   Galactitol [periplasm] + Phosphoenolpyruvate [cytosol] -> Galactitol 1-phosphate [cytosol] + Pyruvate [cytosol]
   Genes: FAFGDGMC_00618 and FAFGDGMC_02983

66. D-galacturonate transport via proton symport, reversible (periplasm)
   D-Galacturonate [periplasm] + H+ [periplasm] -> D-Galacturonate [cytosol] + H+ [cytosol]
   Genes: FAFGDGMC_04841 and FAFGDGMC_04842 and FAFGDGMC_04843

67. D-galactose transport via ABC system (periplasm), EC 3.6.3.17
   ATP [cytosol] + D-Galactose [periplasm] + H2O [cytosol] -> ADP [cytosol] + D-Galactose [cytosol] + H+ [cytosol] + Phosphate [cytosol]
   Genes: FAFGDGMC_05066 or (FAFGDGMC_02372 and FAFGDGMC_02373) or (FAFGDGMC_05065 and FAFGDGMC_05066) or (FAFGDGMC_02371 and FAFGDGMC_02373 and FAFGDGMC_02374) or (FAFGDGMC_02371 and FAFGDGMC_02372 and FAFGDGMC_02373 and FAFGDGMC_02374)

68. D-galactose transport in via proton symport (periplasm)
   D-Galactose [periplasm] + H+ [periplasm] -> D-Galactose [cytosol] + H+ [cytosol]
   Genes: FAFGDGMC_01877

69. D-glucosamine transport via PEP:Pyr PTS (periplasm)
   D-Glucosamine [periplasm] + Phosphoenolpyruvate [cytosol] -> D-Glucosamine 6-phosphate [cytosol] + Pyruvate [cytosol]
   Genes: FAFGDGMC_00618 or (FAFGDGMC_00618 and FAFGDGMC_02983)

70. D-gluconate transport via proton symport, reversible (periplasm)
   D-Gluconate [periplasm] + H+ [periplasm] -> D-Gluconate [cytosol] + H+ [cytosol]
   Genes: FAFGDGMC_06550

71. D-glucuronate transport via proton symport, reversible (periplasm)
   D-Glucuronate [periplasm] + H+ [periplasm] -> D-Glucuronate [cytosol] + H+ [cytosol]
   Genes: FAFGDGMC_04841 and FAFGDGMC_04842 and FAFGDGMC_04843

72. D-glucose transport via ABC system (periplasm), EC 3.6.3.17
   ATP [cytosol] + D-Glucose [periplasm] + H2O [cytosol] -> ADP [cytosol] + D-Glucose [cytosol] + H+ [cytosol] + Phosphate [cytosol]
   Genes: FAFGDGMC_05066 or (FAFGDGMC_05065 and FAFGDGMC_05066) or (FAFGDGMC_00096 and FAFGDGMC_02919 and FAFGDGMC_05363)

73. D-glucose transport via PEP:Pyr PTS (periplasm)
   D-Glucose [periplasm] + Phosphoenolpyruvate [cytosol] -> D-Glucose 6-phosphate [cytosol] + Pyruvate [cytosol]
   Genes: FAFGDGMC_00618 or (FAFGDGMC_00618 and FAFGDGMC_02980) or (FAFGDGMC_00618 and FAFGDGMC_02983) or (FAFGDGMC_00618 and FAFGDGMC_02980 and FAFGDGMC_02983) or (FAFGDGMC_00618 and FAFGDGMC_02980 and FAFGDGMC_02981 and FAFGDGMC_02983)

74. D-glucose transport in via proton symport (periplasm)
   D-Glucose [periplasm] + H+ [periplasm] -> D-Glucose [cytosol] + H+ [cytosol]
   Genes: FAFGDGMC_01877

75. L-glutamine transport via ABC system (periplasm), EC 3.6.3.21
   ATP [cytosol] + L-Glutamine [periplasm] + H2O [cytosol] -> ADP [cytosol] + L-Glutamine [cytosol] + H+ [cytosol] + Phosphate [cytosol]
   Genes: FAFGDGMC_03924 or (FAFGDGMC_00039 and FAFGDGMC_03924) or (FAFGDGMC_01538 and FAFGDGMC_03924) or (FAFGDGMC_03659 and FAFGDGMC_03924)

76. L-glutamate transport via ABC system (periplasm), EC 3.6.3.21
   ATP [cytosol] + L-Glutamate [periplasm] + H2O [cytosol] -> ADP [cytosol] + L-Glutamate [cytosol] + H+ [cytosol] + Phosphate [cytosol]
   Genes: FAFGDGMC_01094 or FAFGDGMC_01795

77. Sn-Glycerol 3-phosphate transport via ABC system (periplasm), EC 3.6.3.20
   ATP [cytosol] + Glycerol 3-phosphate [periplasm] + H2O [cytosol] -> ADP [cytosol] + Glycerol 3-phosphate [cytosol] + H+ [cytosol] + Phosphate [cytosol]
   Genes: (FAFGDGMC_03163 and FAFGDGMC_03820 and FAFGDGMC_03989) or (FAFGDGMC_00096 and FAFGDGMC_03163 and FAFGDGMC_03938 and FAFGDGMC_03989) or (FAFGDGMC_03163 and FAFGDGMC_03820 and FAFGDGMC_03989 and FAFGDGMC_04292)

78. Guanine transport in via proton symport (periplasm)
   Guanine [periplasm] + H+ [periplasm] -> Guanine [cytosol] + H+ [cytosol]
   Genes: FAFGDGMC_01869

79. Guanine transport via diffusion (periplasm)
   Guanine [periplasm] <-> Guanine [cytosol]

80. H2O transport via diffusion (periplasm)
   H2O [periplasm] <-> H2O [cytosol]
   Genes: none (spontaneous)

81. Mercury  Hg2  transport via diffusion  periplasm to cytoplasm
   Mercury charged 2 [periplasm] -> Mercury charged 2 [cytosol]

82. L-histidine transport via ABC system (periplasm), EC 3.6.3.21
   ATP [cytosol] + H2O [cytosol] + L-Histidine [periplasm] -> ADP [cytosol] + H+ [cytosol] + L-Histidine [cytosol] + Phosphate [cytosol]
   Genes: FAFGDGMC_01094

83. Hypoxanthine transport in via proton symport (periplasm)
   H+ [periplasm] + Hypoxanthine [periplasm] -> H+ [cytosol] + Hypoxanthine [cytosol]
   Genes: FAFGDGMC_01869

84. Hypoxanthine transport (periplasm)
   Hypoxanthine [periplasm] <-> Hypoxanthine [cytosol]

85. Citrate transport via sodium symport  periplasm
   Isocitrate [periplasm] + Sodium [periplasm] -> Isocitrate [cytosol] + Sodium [cytosol]
   Genes: FAFGDGMC_01672

86. Isocitrate transport periplasm
   Isocitrate [periplasm] -> Isocitrate [cytosol]
   Genes: FAFGDGMC_01673

87. Isethionate transport via ABC system (periplasm)
   ATP [cytosol] + H2O [cytosol] + Isethionic acid [periplasm] -> ADP [cytosol] + H+ [cytosol] + Isethionic acid [cytosol] + Phosphate [cytosol]
   Genes: FAFGDGMC_03685 or FAFGDGMC_04702 or (FAFGDGMC_00274 and FAFGDGMC_04703) or (FAFGDGMC_00906 and FAFGDGMC_04702) or (FAFGDGMC_00907 and FAFGDGMC_04703) or (FAFGDGMC_03684 and FAFGDGMC_03685) or (FAFGDGMC_03684 and FAFGDGMC_03685 and FAFGDGMC_03687)

88. L-cysteate transport via ABC system (periplasm)
   L-Cysteate [periplasm] + ATP [cytosol] + H2O [cytosol] -> L-Cysteate [cytosol] + ADP [cytosol] + H+ [cytosol] + Phosphate [cytosol]
   Genes: FAFGDGMC_00907 and FAFGDGMC_04703

89. Maltohexaose transport via ABC system (periplasm)
   ATP [cytosol] + H2O [cytosol] + Maltohexaose [periplasm] -> ADP [cytosol] + H+ [cytosol] + Maltohexaose [cytosol] + Phosphate [cytosol]
   Genes: (FAFGDGMC_01393 and FAFGDGMC_01538) or (FAFGDGMC_02969 and FAFGDGMC_04900)

90. Maltose transport via ABC system (periplasm), EC 3.6.3.19
   ATP [cytosol] + H2O [cytosol] + Maltose [periplasm] -> ADP [cytosol] + H+ [cytosol] + Maltose [cytosol] + Phosphate [cytosol]
   Genes: (FAFGDGMC_01393 and FAFGDGMC_01538) or (FAFGDGMC_02969 and FAFGDGMC_04900)

91. Maltose transport via PEP:Pyr PTS (periplasm)
   Maltose [periplasm] + Phosphoenolpyruvate [cytosol] -> Maltose 6'-phosphate [cytosol] + Pyruvate [cytosol]
   Genes: (FAFGDGMC_00618 and FAFGDGMC_02980) or (FAFGDGMC_00618 and FAFGDGMC_02980 and FAFGDGMC_02983)

92. 2-O-alpha-mannosyl-D-glycerate transport via PEP:Pyr PTS (periplasm)
   2(alpha-D-Mannosyl)-D-glycerate [periplasm] + Phosphoenolpyruvate [cytosol] -> 2(alpha-D-Mannosyl-6-phosphate)-D-glycerate [cytosol] + Pyruvate [cytosol]
   Genes: FAFGDGMC_00618 and FAFGDGMC_02983

93. D-mannose transport via PEP:Pyr PTS (periplasm)
   D-Mannose [periplasm] + Phosphoenolpyruvate [cytosol] -> D-Mannose 6-phosphate [cytosol] + Pyruvate [cytosol]
   Genes: FAFGDGMC_00618 or (FAFGDGMC_00618 and FAFGDGMC_02983)

94. Methanol reversible transport via diffusion (periplasm)
   Methanol [periplasm] <-> Methanol [cytosol]
   Genes: none (spontaneous)

95. D-methionine transport via ABC system (periplasm)
   ATP [cytosol] + H2O [cytosol] + D-Methionine [periplasm] -> ADP [cytosol] + H+ [cytosol] + D-Methionine [cytosol] + Phosphate [cytosol]
   Genes: FAFGDGMC_06367 or FAFGDGMC_06368 or (FAFGDGMC_05807 and FAFGDGMC_05808 and FAFGDGMC_05809)

96. 1-O-methyl-Beta-D-glucuronate transport via proton symport (periplasm)
   H+ [periplasm] + 1-O-methyl-Beta-D-glucuronate [periplasm] -> H+ [cytosol] + 1-O-methyl-Beta-D-glucuronate [cytosol]
   Genes: FAFGDGMC_04605

97. L-methionine transport via ABC system (periplasm)
   ATP [cytosol] + H2O [cytosol] + L-Methionine [periplasm] -> ADP [cytosol] + H+ [cytosol] + L-Methionine [cytosol] + Phosphate [cytosol]
   Genes: FAFGDGMC_01094 or FAFGDGMC_06367 or FAFGDGMC_06368 or (FAFGDGMC_05807 and FAFGDGMC_05808 and FAFGDGMC_05809)

98. Magnesium transport in via proton symport (periplasm)
   H+ [periplasm] + Magnesium [periplasm] -> H+ [cytosol] + Magnesium [cytosol]
   Genes: FAFGDGMC_04492

99. Mannitol transport via PEP:Pyr PTS (periplasm)
   D-Mannitol [periplasm] + Phosphoenolpyruvate [cytosol] -> D-Mannitol 1-phosphate [cytosol] + Pyruvate [cytosol]
   Genes: FAFGDGMC_00618 or (FAFGDGMC_00618 and FAFGDGMC_02983)

100. Methanesulfonate transport via ABC system (periplasm)
   ATP [cytosol] + H2O [cytosol] + Methanesulfonate [periplasm] -> ADP [cytosol] + H+ [cytosol] + Methanesulfonate [cytosol] + Phosphate [cytosol]
   Genes: FAFGDGMC_03685 or (FAFGDGMC_00274 and FAFGDGMC_04703) or (FAFGDGMC_00907 and FAFGDGMC_04703) or (FAFGDGMC_03684 and FAFGDGMC_03685) or (FAFGDGMC_03684 and FAFGDGMC_03685 and FAFGDGMC_03687)

101. NMN permease (periplasm)
   NMN [periplasm] -> NMN [cytosol]
   Genes: FAFGDGMC_04356

102. Nitrate transport via ABC system (periplasm), EC 3.6.3.26
   ATP [cytosol] + H2O [cytosol] + Nitrate [periplasm] -> ADP [cytosol] + H+ [cytosol] + Nitrate [cytosol] + Phosphate [cytosol]
   Genes: FAFGDGMC_04511 or FAFGDGMC_04702 or (FAFGDGMC_00907 and FAFGDGMC_04702)

103. Nitrate transport in via proton symport (periplasm)
   H+ [periplasm] + Nitrate [periplasm] -> H+ [cytosol] + Nitrate [cytosol]
   Genes: FAFGDGMC_04787

104. Ornithine transport via ABC system (periplasm), EC 3.6.3.21
   ATP [cytosol] + H2O [cytosol] + Ornithine [periplasm] -> ADP [cytosol] + H+ [cytosol] + Ornithine [cytosol] + Phosphate [cytosol]
   Genes: FAFGDGMC_01094 or FAFGDGMC_01795

105. OxalateH antiporter  periplasm
   H+ [periplasm] + Oxalate [cytosol] -> H+ [cytosol] + Oxalate [periplasm]

106. Phosphatidate transport via ABC system (n-C12:0, periplasm)
   ATP [cytosol] + H2O [cytosol] + 1,2-didodecanoyl-sn-glycerol 3-phosphate [cytosol] -> ADP [cytosol] + H+ [cytosol] + 1,2-didodecanoyl-sn-glycerol 3-phosphate [periplasm] + Phosphate [cytosol]
   Genes: FAFGDGMC_00586 or FAFGDGMC_02293 or FAFGDGMC_03972

107. Phosphatidate transport via ABC system (n-C14:0, periplasm)
   ATP [cytosol] + H2O [cytosol] + 1,2-ditetradecanoyl-sn-glycerol 3-phosphate [cytosol] -> ADP [cytosol] + H+ [cytosol] + 1,2-ditetradecanoyl-sn-glycerol 3-phosphate [periplasm] + Phosphate [cytosol]
   Genes: FAFGDGMC_00586 or FAFGDGMC_02293 or FAFGDGMC_03972